Lipopolysaccharide Biosynthesis / Recycling in Geobacter sulfurreducens PCA
Subsystem of KBase model GCF_000007985.2, a genome-scale metabolic model of Geobacter sulfurreducens PCA. It holds 10 reactions and 1 gene.
The model file names no subsystems; reactions are grouped by the subsystem or pathway that their identifiers have in BiGG, VMH, KEGG or MetaCyc, so a group may be only a fragment of its pathway.

1. LPS heptose kinase I (LPS core synthesis)
   ATP + heptosyl-heptosyl-kdo2-lipidA → ADP + 4 H+ + phospho-heptosyl-heptosyl-kdo2-lipidA  (cytosol)

2. heptosyltransferase III (LPS core synthesis)
   ADP-L-glycero-D-manno-heptose + phospho-heptosyl-heptosyl-kdo2-lipidA ⇌ ADP + heptosyl-phospho-heptosyl-heptosyl-kdo2-lipidA  (cytosol)
   Genes: GSU2252

3. LPS heptose kinase II (LPS core synthesis)
   ATP + heptosyl-phospho-heptosyl-heptosyl-kdo2-lipidA → ADP + H+ + phospho-heptosyl-phospho-heptosyl-heptosyl-kdo2-lipidA  (cytosol)

4. 3-deoxy-D-manno-octulosonic acid transferase III (LPS core biosynthesis)
   CMP-KDO + phospho-heptosyl-phospho-heptosyl-heptosyl-kdo2-lipidA → CMP + H+ + kdo-phospho-heptosyl-phospho-heptosyl-heptosyl-kdo2-lipidA  (cytosol)

5. rhamnosyltransferase I (LPS core biosynthesis)
   4 H+ + dTDP-rhamnose + kdo-phospho-heptosyl-phospho-heptosyl-heptosyl-kdo2-lipidA → dTDP + inner core oligosaccharide lipid A  (cytosol)

6. glucosyltransferase I (LPS core synthesis)
   UDP-glucose + inner core oligosaccharide lipid A → UDP + 4 H+ + glucosyl-inner core oligosaccharide lipid A  (cytosol)

7. galactosyltransferase I (LPS core synthesis)
   UDP-glucose + glucosyl-inner core oligosaccharide lipid A → UDP + galactosyl-glucosyl-inner core oligosaccharide lipid A  (cytosol)

8. glucosyltransferase II (LPS core synthesis)
   UDP-glucose + galactosyl-glucosyl-inner core oligosaccharide lipid A → UDP + glucosyl-galactosyl-glucosyl-inner core oligosaccharide lipid A  (cytosol)

9. glucosyltransferase III (LPS core synthesis)
   UDP-glucose + glucosyl-galactosyl-glucosyl-inner core oligosaccharide lipid A → UDP + glucosyl-glucosyl-galactosyl-glucosyl-inner core oligosaccharide lipid A  (cytosol)

10. heptosyltransferase IV (LPS core synthesis)
   ADP-L-glycero-D-manno-heptose + glucosyl-glucosyl-galactosyl-glucosyl-inner core oligosaccharide lipid A → ADP + core oligosaccharide lipid A  (cytosol)